formaldehyde assimilation I (serine pathway) in an organism or community that the file does not name
Subsystem of filtered-Reactions.tbl (DriesClose/Validation-PaRMMoSaHN), a genome-scale metabolic model of an organism or community that the file does not name. It holds 4 reactions and 3 genes.

1. 2-phospho-D-glycerate hydro-lyase (phosphoenolpyruvate-forming) (rxn00459_c0), EC 4.2.1.11
   2-Phospho-D-glycerate <=> H2O + Phosphoenolpyruvate  (cytosol)
   Genes: OCPOBL_03835
   KEGG R00658; MetaNetX MNXR97932

2. 3-Phospho-D-erythronate hydro-lyase (rxn02936_c0), EC 4.2.1.11
   3-Phospho-D-erythronate <=> H2O + Phosphoenol-4-deoxy-3-tetrulosonate  (cytosol)
   Genes: OCPOBL_03835
   KEGG R04206; MetaNetX MNXR108733

3. 5,10-Methylenetetrahydrofolate:glycine hydroxymethyltransferase (rxn00692_c0), EC 2.1.2.1
   H2O + Glycine + 5-10-Methylenetetrahydrofolate <=> L-Serine + Tetrahydrofolate  (cytosol)
   Genes: OCPOBL_23760 or OCPOBL_26930
   KEGG R00945; MetaNetX MNXR100142

4. 5,10-methylenetetrahydromethanopterin:glycine hydroxymethyltransferase (rxn15964_c0), EC 2.1.2.1
   L-Serine + H4MPT => H2O + Glycine + 5,10-Methylenetetrahydromethanopterin  (cytosol)
   Genes: OCPOBL_23760 or OCPOBL_26930

Genes: OCPOBL_03835, OCPOBL_23760, OCPOBL_26930